Alternate Carbon Metabolism in an organism or community that the file does not name
Subsystem of GintestinalisAssemblageBGS (maureencarey/paradigm), a genome-scale metabolic model of an organism or community that the file does not name. It holds 35 reactions and 24 genes.
The model file names no subsystems; reactions are grouped by the subsystem or pathway that their identifiers have in BiGG, VMH, KEGG or MetaCyc, so a group may be only a fragment of its pathway.

reaction | equation | compartment | EC | gene rule | PMID
PPPNDO: Phenylpropanoate Dioxygenase | H+ + Nicotinamide adenine dinucleotide - reduced + O2 + Phenylpropanoate -> Cis-3-(3-carboxyethyl)-3,5-cyclohexadiene-1,2-diol + Nicotinamide adenine dinucleotide | cytoplasm | 1.14.12.19 | GL50581_2357-t26_1-p1 | -
RBK: Ribokinase | ATP + D-Ribose -> ADP + H+ + Alpha-D-Ribose 5-phosphate | cytoplasm | 2.7.1.15 | GL50581_4335-t26_1-p1 | -
DRBK: Deoxyribokinase | ATP + Deoxyribose -> 2-Deoxy-D-ribose 5-phosphate + ADP + H+ | cytoplasm | 2.7.1.15 | GL50581_4335-t26_1-p1 | -
DRPA: Deoxyribose-phosphate aldolase | 2-Deoxy-D-ribose 5-phosphate -> Acetaldehyde + Glyceraldehyde 3-phosphate | cytoplasm | 4.1.2.4 | GL50581_937-t26_1-p1 | -
ACALDCD: Acetaldehyde condensation | 2 Acetaldehyde -> R Acetoin | cytoplasm | - | - | -
ALCD1: Alcohol dehydrogenase (methanol) | Methanol + Nicotinamide adenine dinucleotide -> Formaldehyde + H+ + Nicotinamide adenine dinucleotide - reduced | cytoplasm | 1.1.1.244 | GL50581_396-t26_1-p1 | -
ARABDI: L-fucose isomerase | D Arabinose -> D-Ribulose | cytoplasm | 5.3.1.3 | GL50581_3833-t26_1-p1 | -
DHAPT: Dihydroxyacetone phosphotransferase | Dihydroxyacetone + Phosphoenolpyruvate -> Dihydroxyacetone phosphate + Pyruvate | cytoplasm | 2.7.1.121 | GL50581_4299-t26_1-p1 | -
TGBPA: Tagatose-bisphosphate aldolase | D-Tagatose 1,6-biphosphate -> Dihydroxyacetone phosphate + Glyceraldehyde 3-phosphate | cytoplasm | 4.1.2.40 | GL50581_4115-t26_1-p1 | -
ALCD4: Alcohol dehydrogenase (butanol) | Butanol + Nicotinamide adenine dinucleotide -> Butanal + H+ + Nicotinamide adenine dinucleotide - reduced | cytoplasm | 1.1.1.- | GL50581_396-t26_1-p1 | -
CINNDO: Cinnamate dioxygenase | Trans-Cinnamate + H+ + Nicotinamide adenine dinucleotide - reduced + O2 -> Cis-3-(3-carboxyethenyl)-3,5-cyclohexadiene-1,2-diol + Nicotinamide adenine dinucleotide | cytoplasm | 1.14.12.19 | GL50581_2357-t26_1-p1 | -
DKGLCNR1: 2,5-diketo-D-gluconate reductase | 2,5-diketo-D-gluconate + H+ + Nicotinamide adenine dinucleotide phosphate - reduced -> 2-Dehydro-L-gulonate + Nicotinamide adenine dinucleotide phosphate | cytoplasm | - | GL50581_4007-t26_1-p1 or GL50581_954-t26_1-p1 | -
PGLYCP: Phosphoglycolate phosphatase | 2-Phosphoglycolate + H2O -> Glycolate + Phosphate | cytoplasm | 3.1.3.18 | GL50581_1340-t26_1-p1 or GL50581_264-t26_1-p1 | -
UDPG4E: UDPglucose 4-epimerase | UDPglucose -> UDPgalactose | cytoplasm | 5.1.3.2 | GL50581_2384-t26_1-p1 | -
ALCD19: Alcohol dehydrogenase (glycerol) | D-Glyceraldehyde + H+ + Nicotinamide adenine dinucleotide - reduced -> Glycerol + Nicotinamide adenine dinucleotide | cytoplasm | 1.1.1.72, 1.1.1.21 | (GL50581_2728-t26_1-p1 and GL50581_396-t26_1-p1) or GL50581_396-t26_1-p1 or GL50581_4007-t26_1-p1 | -
GLYK: Glycerol kinase | ATP + Glycerol -> ADP + Glycerol 3-phosphate + H+ | cytoplasm | 2.7.1.30 | GL50581_2319-t26_1-p1 | -
ALLPI: Allose 6-phosphate isomerase | D-Allose 6-phosphate -> Allulose 6-phosphate | cytoplasm | 5.3.1.6 | GL50581_4078-t26_1-p1 | -
LCARS: Lacaldehyde reductase (S-propane-1,2-diol forming) | H+ + L-Lactaldehyde + Nicotinamide adenine dinucleotide - reduced -> (S)-Propane-1,2-diol + Nicotinamide adenine dinucleotide | cytoplasm | 1.1.1.77 | GL50581_2728-t26_1-p1 or GL50581_396-t26_1-p1 | -
PMANM: Phosphomannomutase | D-Mannose 1-phosphate -> D-Mannose 6-phosphate | cytoplasm | 5.4.2.8 | GL50581_3305-t26_1-p1 or GL50581_3654-t26_1-p1 | -
PPM: Phosphopentomutase | Alpha-D-Ribose 1-phosphate -> Alpha-D-Ribose 5-phosphate | cytoplasm | 5.4.2.2, 5.4.2.7 | GL50581_3305-t26_1-p1 or GL50581_3654-t26_1-p1 | -
GLCS2: Glycogen synthase  UDPGlc | UDPglucose -> Glycogen C6H10O5 + H+ + UDP | cytoplasm | - | GL50581_1905-t26_1-p1 | -
GLCGSD: Glucan 1 4 alpha glucosidase | Glycogen C6H10O5 + H2O -> D-Glucose | cytoplasm | - | GL50581_1561-t26_1-p1 | -
GLYGS: Glycogen  starch  synthase | H2O + UDPglucose -> 1 4 alpha D Glucosyl n + H+ + UDP | cytoplasm | - | GL50581_1905-t26_1-p1 | -
GBEZ: 1 4 alpha glucan branching enzyme | 1 4 alpha D Glucosyl n -> Glycogen C6H10O5 + H2O | cytoplasm | - | GL50581_275-t26_1-p1 | -
GLYTA: Glycine transaminase | L-Glutamate + Glyoxylate -> 2-Oxoglutarate + Glycine | cytoplasm | 2.6.1.4, 2.6.1.44 | - | -
MLTP1: Maltodextrin phosphorylase (maltopentaose) | Maltopentaose + Phosphate -> D-Glucose 1-phosphate + Maltotetraose | cytoplasm | 2.4.1.1 | GL50581_1415-t26_1-p1 | -
PGMT: Phosphoglucomutase | D-Glucose 1-phosphate -> D-Glucose 6-phosphate | cytoplasm | 5.4.2.8, 5.4.2.2, 5.4.2.5 | GL50581_3305-t26_1-p1 or GL50581_3413-t26_1-p1 or GL50581_3654-t26_1-p1 or GL50581_945-t26_1-p1 | -
AMALT2: Amylomaltase (maltotetraose) | Maltose + Maltotetraose -> D-Glucose + Maltopentaose | cytoplasm | 2.4.1.25 | GL50581_2148-t26_1-p1 | -
AMALT3: Amylomaltase (maltopentaose) | Maltose + Maltopentaose -> D-Glucose + Maltohexaose | cytoplasm | 2.4.1.25 | GL50581_2148-t26_1-p1 | -
MLTP2: Maltodextrin phosphorylase (maltohexaose) | Maltohexaose + Phosphate -> D-Glucose 1-phosphate + Maltopentaose | cytoplasm | 2.4.1.1 | GL50581_1415-t26_1-p1 | -
AMALT4: Amylomaltase (maltohexaose) | Maltose + Maltohexaose -> D-Glucose + Maltoheptaose | cytoplasm | 2.4.1.25 | GL50581_2148-t26_1-p1 | -
MLTP3: Maltodextrin phosphorylase (maltoheptaose) | Maltoheptaose + Phosphate -> D-Glucose 1-phosphate + Maltohexaose | cytoplasm | 2.4.1.1 | GL50581_1415-t26_1-p1 | -
MLTG2: Maltodextrin glucosidase (maltotetraose) | H2O + Maltotetraose -> D-Glucose + Maltotriose | cytoplasm | - | - | -
AMALT1: Amylomaltase (maltotriose) | Maltose + Maltotriose -> D-Glucose + Maltotetraose | cytoplasm | 2.4.1.25 | GL50581_2148-t26_1-p1 | -
MLTG1: Maltodextrin glucosidase (maltotriose) | H2O + Maltotriose -> D-Glucose + Maltose | cytoplasm | 3.2.1.20 | - | -

Genes: GL50581_1415-t26_1-p1, GL50581_2357-t26_1-p1, GL50581_4335-t26_1-p1, GL50581_396-t26_1-p1, GL50581_3833-t26_1-p1, GL50581_4299-t26_1-p1, GL50581_937-t26_1-p1, GL50581_4115-t26_1-p1, GL50581_2148-t26_1-p1, GL50581_4007-t26_1-p1, GL50581_954-t26_1-p1, GL50581_2319-t26_1-p1, GL50581_1340-t26_1-p1, GL50581_264-t26_1-p1, GL50581_2384-t26_1-p1, GL50581_2728-t26_1-p1, GL50581_4078-t26_1-p1, GL50581_3305-t26_1-p1, GL50581_3413-t26_1-p1, GL50581_3654-t26_1-p1, GL50581_945-t26_1-p1, GL50581_275-t26_1-p1, GL50581_1561-t26_1-p1, GL50581_1905-t26_1-p1